One subsystem of EMBL GEMs Porphyromonas somerae KA00683, a genome-scale metabolic model of Porphyromonas somerae KA00683: 44 reactions and 29 genes.
The model file names no subsystems; reactions are grouped by the subsystem or pathway that their identifiers have in BiGG, VMH, KEGG or MetaCyc, so a group may be only a fragment of its pathway.

reaction | equation | compartment | EC | gene rule | PMID
5-dehydro-D-gluconate reductase | 5-Dehydro-D-gluconate + H+ + NADPH <=> D-Gluconate + NADP+ | cytosol | 1.1.1.69 | WP_060934711.1 | -
Arabinose-5-phosphate isomerase | D-Ribulose 5-phosphate <=> D-Arabinose 5-phosphate | cytosol | 5.3.1.13 | WP_060936045.1 | -
N-acetylglucosamine-6-phosphate deacetylase | N-Acetyl-D-glucosamine 6-phosphate + H2O => Acetate + D-Glucosamine 6-phosphate | cytosol | 3.5.1.25 | WP_060934882.1 | -
Glucosamine-6-phosphate deaminase | D-Glucosamine 6-phosphate + H2O => D-Fructose 6-phosphate + Ammonium | cytosol | 3.5.99.6 | WP_009432595.1 | -
Mannose-6-phosphate isomerase | D-Mannose 6-phosphate <=> D-Fructose 6-phosphate | cytosol | 5.3.1.8 | WP_060935210.1 | -
L-fucose isomerase | D Arabinose <=> D-Ribulose | cytosol | 5.3.1.3 | WP_060935976.1 | -
Beta-fructofuranosidase | H2O + Sucrose 6-phosphate => D-Fructose + D-Glucose 6-phosphate | cytosol | 3.2.1.26 | WP_060934874.1 | -
Hexokinase (D-fructose:ATP) | ATP + D-Fructose => ADP + D-Fructose 6-phosphate + H+ | cytosol | 2.7.1.4 | WP_060935310.1 | -
Phosphoglucomutase | D-Glucose 1-phosphate <=> D-Glucose 6-phosphate | cytosol | 5.4.2.5 | WP_060936223.1 | -
Glycerol-3-phosphate dehydrogenase (NADP) | Glycerol 3-phosphate + NADP+ <=> Dihydroxyacetone phosphate + H+ + NADPH | cytosol | 1.1.1.94 | WP_060936030.1 | -
Tagatose-bisphosphate aldolase | D-Tagatose 1,6-biphosphate <=> Dihydroxyacetone phosphate + Glyceraldehyde 3-phosphate | cytosol | 4.1.2.40 | - | -
A-galactosidase (melibiose) | H2O + Melibiose => D-Galactose + D-Glucose | cytosol | 3.2.1.22 | - | -
Galactokinase | ATP + D-Galactose <=> ADP + Alpha-D-Galactose 1-phosphate + H+ | cytosol | 2.7.1.6 | WP_060935247.1 | -
Galactitol-1-phosphate dehydrogenase | Galactitol 1-phosphate + NAD+ <=> H+ + NADH + D-Tagatose 6-phosphate | cytosol | 1.1.1.251, 1.1.1. | - | -
Phosphofructokinase | ATP + D-Tagatose 6-phosphate => ADP + H+ + D-Tagatose 1,6-biphosphate | cytosol | 2.7.1.56 | WP_060935025.1 | -
Hexokinase (D-mannose:ATP) | ATP + D-Mannose => ADP + H+ + D-Mannose 6-phosphate | cytosol | 2.7.1.7 | - | -
Phosphomannomutase | D-Mannose 1-phosphate <=> D-Mannose 6-phosphate | cytosol | 5.4.2.8 | WP_060936111.1 or WP_060936162.1 | -
Hydroxypyruvate reductase (NADH) | H+ + Hydroxypyruvate + NADH => (R)-Glycerate + NAD+ | cytosol | 1.1.1.81 | WP_060935096.1 | -
L-idonate 5-dehydrogenase | 5-Dehydro-D-gluconate + H+ + NADH <=> L-Idonate + NAD+ | cytosol | 1.1.1.366 | - | -
Ketoinositol reductase | Myo-Inositol + NADP+ <=> H+ + NADPH + 2-Inosose | cytosol | - | - | -
B-galactosidase | H2O + Lactose => D-Galactose + D-Glucose | cytosol | 3.2.1.23 | WP_060935133.1 | -
2-Oxobutanoate formate lyase | 2-Oxobutanoate + CoA => Formate + Propanoyl-CoA | cytosol | 2.3.1.54 | WP_060935817.1 or (WP_060935817.1 and WP_060935818.1) | -
Pyruvate synthase | 2-Oxobutanoate + CoA + Ferredoxin (oxidized form 4:2) <=> CO2 + H+ + Propanoyl-CoA + Ferredoxin (reduced form 4:2) | cytosol | - | - | -
4-methyl-2-oxopentaoate dehydrogenase (ferredoxin) | 4-Methyl-2-oxopentanoate + CoA + Ferredoxin (oxidized form 4:2) <=> CO2 + H+ + Isovaleryl-CoA + Ferredoxin (reduced form 4:2) | cytosol | - | - | -
3-methyl-2-oxobutanoate dehydrogenase (ferredoxin) | 3-Methyl-2-oxobutanoate + CoA + Ferredoxin (oxidized form 4:2) <=> CO2 + H+ + Isobutyryl-CoA + Ferredoxin (reduced form 4:2) | cytosol | - | - | -
3-oxoacid CoA-transferase (Succinyl-CoA: 3-methylbutanoate) | Succinyl-CoA + 3-Methylbutanoic acid <=> Succinate + Isovaleryl-CoA | cytosol | - | WP_060935859.1 | -
Propanoyl-CoA: succinate CoA-transferase | Propanoyl-CoA + Succinate => Propionate (n-C3:0) + Succinyl-CoA | cytosol | 2.8.3.1 | WP_060934780.1 | -
Acetate-CoA ligase (ADP-forming) | ATP + CoA + Propionate (n-C3:0) => ADP + Phosphate + Propanoyl-CoA | cytosol | 6.2.1.13 | - | -
Phosphate acetyltransferase | Phosphate + Propanoyl-CoA => CoA + Propanoyl phosphate | cytosol | 2.3.1.8 | WP_060936067.1 | -
Propionate kinase | ADP + Propanoyl phosphate <=> ATP + Propionate (n-C3:0) | cytosol | 2.7.2.15 | WP_060936068.1 | -
Methylmalonyl-CoA mutase | Succinyl-CoA => (S)-Methylmalonyl-CoA | cytosol | - | WP_044114330.1 | -
Methylmalonyl-CoA decarboxylase | H+ + (S)-Methylmalonyl-CoA => CO2 + Propanoyl-CoA | cytosol | 4.1.1.9 | - | -
Methylmalonyl-CoA epimerase | (R)-Methylmalonyl-CoA <=> (S)-Methylmalonyl-CoA | cytosol | 5.1.99.1 | WP_009433153.1 | -
Methylmalonyl-CoA mutase | Succinyl-CoA => (R)-Methylmalonyl-CoA | cytosol | 5.4.99.2 | WP_044114330.1 or (WP_044114330.1 and WP_060936109.1) | -
Sucrose hydrolyzing enzyme | H2O + Sucrose => D-Fructose + D-Glucose | cytosol | 3.2.1.48 | WP_060934874.1 | -
UDPglucose 4-epimerase | UDPglucose <=> UDPgalactose | cytosol | 5.1.3.2 | WP_044115591.1 or WP_060934932.1 or WP_060935759.1 | -
Amylomaltase (maltotriose) | Maltose + Maltotriose => D-Glucose + Maltotetraose | cytosol | 2.4.1.25 | WP_060934940.1 | -
Amylomaltase (maltotetraose) | Maltose + Maltotetraose => D-Glucose + Maltopentaose | cytosol | 2.4.1.25 | WP_060934940.1 | -
Amylomaltase (maltopentaose) | Maltose + Maltopentaose => D-Glucose + Maltohexaose | cytosol | 2.4.1.25 | WP_060934940.1 | -
Amylomaltase (maltohexaose) | Maltose + Maltohexaose => D-Glucose + Maltoheptaose | cytosol | 2.4.1.25 | WP_060934940.1 | -
Maltodextrin phosphorylase (maltoheptaose) | Maltoheptaose + Phosphate <=> D-Glucose 1-phosphate + Maltohexaose | cytosol | 2.4.1.1 | - | -
Maltodextrin phosphorylase (maltopentaose) | Maltopentaose + Phosphate <=> D-Glucose 1-phosphate + Maltotetraose | cytosol | 2.4.1.1 | - | -
Maltodextrin phosphorylase (maltohexaose) | Maltohexaose + Phosphate <=> D-Glucose 1-phosphate + Maltopentaose | cytosol | 2.4.1.1 | - | -
Maltodextrin glucosidase (maltotetraose) | H2O + Maltotetraose => D-Glucose + Maltotriose | cytosol | - | - | -

Genes: WP_060934711.1, WP_060936045.1, WP_060934882.1, WP_060934940.1, WP_060935976.1, WP_060934874.1, WP_060936030.1, WP_009432595.1, WP_060935247.1, WP_060935310.1, WP_060935096.1, WP_060935133.1, WP_060935210.1, WP_009433153.1, WP_044114330.1, WP_060936109.1, WP_060935817.1, WP_060935818.1, WP_060935859.1, WP_060935025.1, WP_060936223.1, WP_060936111.1, WP_060936162.1, WP_060936068.1, WP_060934780.1, WP_060936067.1, WP_044115591.1, WP_060934932.1, WP_060935759.1

Subsystem: Alternate Carbon Metabolism